Fatty acid biosynthesis in Francisella tularensis subsp. holarctica
Subsystem of 119857.297 (emmamglass/PATHGENN), a genome-scale metabolic model of Francisella tularensis subsp. holarctica. It holds 40 reactions and 22 genes.
The model file names no subsystems; reactions are grouped by the subsystem or pathway that their identifiers have in BiGG, VMH, KEGG or MetaCyc, so a group may be only a fragment of its pathway.
The model names genes by KEGG entries, such as spsc:E2P86_05935. These are probably homologs, not this organism's own genes.

reaction | equation | compartment | EC | gene rule | PMID
(3R)-3-Hydroxypalmitoyl-[acyl-carrier-protein]:NADP+ oxidoreductase | R-3-hydroxypalmitoyl-acyl-carrierprotein- + NADP + 2 H+ <=> 3-oxohexadecanoyl-acp + NADPH | cytosol | 1.1.1.100, 2.3.1.85, 2.3.1.86 | spsc:E2P86_05935 or ftr:NE061598_06615 or abi:Aboo_0217 or lpak:GDS87_19780 or ftl:FTL_1245 or csq:CSCA_4765 or fll:EI427_03530 or sse:Ssed_0311 or ftq:RO31_1330 or ftu:FTT_1375 | -
3-oxoacyl-[acyl-carrier-protein] synthase | Myristoyl-ACP + Malonyl-acyl-carrierprotein- <=> CO2 + 3-oxohexadecanoyl-acp + ACP | cytosol | 2.3.1.179, 2.3.1.180, 2.3.1.41 | ftw:FTW_0514 | -
FabD | Malonyl-CoA + H+ + ACP <=> Malonyl-acyl-carrierprotein- + CoA | cytosol | 2.3.1.39, 2.3.1.85, 2.3.1.86 | ftu:FTT_1374 | -
3-oxo-hexanoyl-[acyl-carrier protein] synthase | Butyryl-ACP + Malonyl-acyl-carrierprotein- <=> CO2 + 3-Oxohexanoyl-[acp] + ACP | cytosol | 2.3.1.179, 2.3.1.180, 2.3.1.41 | ftw:FTW_0514 | -
3-Hydroxyhexanoyl-[Acyl-Carrier Protein] Reductase | D-3-Hydroxyhexanoyl-[acp] + NADP <=> 3-Oxohexanoyl-[acp] + NADPH | cytosol | 1.1.1.100, 2.3.1.85, 2.3.1.86 | spsc:E2P86_05935 or ftr:NE061598_06615 or abi:Aboo_0217 or lpak:GDS87_19780 or ftl:FTL_1245 or csq:CSCA_4765 or fll:EI427_03530 or sse:Ssed_0311 or ftq:RO31_1330 or ftu:FTT_1375 | -
3-oxo-decanoyl-[acyl-carrier protein] synthase | Octanoyl-ACP + Malonyl-acyl-carrierprotein- <=> CO2 + 3-oxodecanoyl-acp + ACP | cytosol | 2.3.1.179, 2.3.1.180, 2.3.1.41 | ftw:FTW_0514 | -
(3R)-3-Hydroxydecanoyl-[acyl-carrier-protein]:NADP+ oxidoreductase | (R)-3-Hydroxydecanoyl-[acyl-carrier protein] + NADP <=> 3-oxodecanoyl-acp + NADPH + H+ | cytosol | 1.1.1.100, 2.3.1.85, 2.3.1.86 | spsc:E2P86_05935 or ftr:NE061598_06615 or abi:Aboo_0217 or lpak:GDS87_19780 or ftl:FTL_1245 or csq:CSCA_4765 or fll:EI427_03530 or sse:Ssed_0311 or ftq:RO31_1330 or ftu:FTT_1375 | -
Beta-Ketoacyl-Acp Synthetase | Dodecanoyl-ACP + Malonyl-acyl-carrierprotein- <=> CO2 + 3-oxotetradecanoyl-acp + ACP | cytosol | 2.3.1.179, 2.3.1.180, 2.3.1.41 | ftw:FTW_0514 | -
3-Oxo-Meristoyl-[Acyl-Carrier Protein] Reductase | HMA + NADP <=> 3-oxotetradecanoyl-acp + NADPH | cytosol | 1.1.1.100, 2.3.1.85, 2.3.1.86 | spsc:E2P86_05935 or ftr:NE061598_06615 or abi:Aboo_0217 or lpak:GDS87_19780 or ftl:FTL_1245 or csq:CSCA_4765 or fll:EI427_03530 or sse:Ssed_0311 or ftq:RO31_1330 or ftu:FTT_1375 | -
3-oxo-octanoyl-[acyl-carrier protein] synthase | Hexanoyl-ACP + H+ + Malonyl-acyl-carrierprotein- <=> CO2 + 3-oxooctanoyl-acp + ACP | cytosol | 2.3.1.179, 2.3.1.180, 2.3.1.41 | ftw:FTW_0514 | -
(3R)-3-Hydroxyoctanoyl-[acyl-carrier-protein]:NADP+ oxidoreductase | (R)-3-Hydroxyoctanoyl-[acyl-carrier protein] + NADP <=> 3-oxooctanoyl-acp + NADPH + H+ | cytosol | 1.1.1.100, 2.3.1.85, 2.3.1.86 | spsc:E2P86_05935 or ftr:NE061598_06615 or abi:Aboo_0217 or lpak:GDS87_19780 or ftl:FTL_1245 or csq:CSCA_4765 or fll:EI427_03530 or sse:Ssed_0311 or ftq:RO31_1330 or ftu:FTT_1375 | -
Acetoacetyl-[Acyl-Carrier Protein] Synthase | Acetyl-ACP + Malonyl-acyl-carrierprotein- <=> CO2 + Acetoacetyl-ACP + ACP | cytosol | 2.3.1.179, 2.3.1.180, 2.3.1.41 | ftw:FTW_0514 | -
(3R)-3-Hydroxybutanoyl-[acyl-carrier protein]:NADP+ oxidoreductase | (R)-3-Hydroxybutanoyl-[acyl-carrier protein] + NADP <=> Acetoacetyl-ACP + NADPH | cytosol | 1.1.1.100, 2.3.1.85, 2.3.1.86 | spsc:E2P86_05935 or ftr:NE061598_06615 or abi:Aboo_0217 or lpak:GDS87_19780 or ftl:FTL_1245 or csq:CSCA_4765 or fll:EI427_03530 or sse:Ssed_0311 or ftq:RO31_1330 or ftu:FTT_1375 | -
3-oxo-dodecanoyl-[acyl-carrier protein] synthase | Decanoyl-ACP + Malonyl-acyl-carrierprotein- <=> CO2 + 3-oxododecanoyl-acp + ACP | cytosol | 2.3.1.179, 2.3.1.180, 2.3.1.41 | ftw:FTW_0514 | -
3-Oxo-Dodecanoyl-[Acyl-Carrier Protein] Reductase | D-3-Hydroxydodecanoyl-[acp] + NADP <=> 3-oxododecanoyl-acp + NADPH | cytosol | 1.1.1.100, 2.3.1.85, 2.3.1.86 | spsc:E2P86_05935 or ftr:NE061598_06615 or abi:Aboo_0217 or lpak:GDS87_19780 or ftl:FTL_1245 or csq:CSCA_4765 or fll:EI427_03530 or sse:Ssed_0311 or ftq:RO31_1330 or ftu:FTT_1375 | -
3-Oxoacyl-[Acyl-Carrier-Protein] Synthase Homolog | hexadecanoyl-acp + H+ + Malonyl-acyl-carrierprotein- <=> 3-Oxostearoyl-[acp] + CO2 + ACP | cytosol | 2.3.1.-, 2.3.1.179, 2.3.1.41 | ftw:FTW_0514 | -
acetyl-CoA:[acyl-carrier-protein] S-acetyltransferase | Acetyl-CoA + ACP => CoA + Acetyl-ACP | cytosol | 2.3.1.179, 2.3.1.180, 2.3.1.38 | - | -
Acyl-Coenzyme A Ligase | Palmitate + ATP + CoA => Palmitoyl-CoA + PPi + AMP + H+ | cytosol | 6.2.1.3 | bgm:CAL15_20670 or fth:FTH_0586 or ftl:FTL_0690 | -
ACCOACr | ATP + Acetyl-CoA + H2CO3 => ADP + Phosphate + H+ + Malonyl-CoA | cytosol | 6.4.1.2 | ftl:FTL_1592 or ftq:RO31_0402 or ftw:FTW_0793 or ftl:FTL_1591 | -
C-acyltransferase(decarboxylating, oxoacyl- and enoyl-reducing) | NAD + Myristoyl-ACP <=> (2E)-Tetradecenoyl-[acp] + NADH + 2 H+ | cytosol | 1.3.1.9, 2.3.1.86 | ftl:FTL_1442 | -
C-acyltransferase(decarboxylating, oxoacyl- and enoyl-reducing and | NADP + Myristoyl-ACP <=> NADPH + 2 H+ + (2E)-Tetradecenoyl-[acp] | cytosol | 1.3.1.10, 2.3.1.85 | ftl:FTL_1442 | -
Fatty-Acid Synthase | HMA <=> H2O + (2E)-Tetradecenoyl-[acp] | cytosol | 2.3.1.85, 2.3.1.86, 4.2.1.59 | ftu:FTT_1570c or deo:CAY53_11710 | -
Fatty-Acid Synthase | (R)-3-Hydroxyoctanoyl-[acyl-carrier protein] <=> H2O + (2E)-Octenoyl-[acp] | cytosol | 2.3.1.85, 2.3.1.86, 4.2.1.58 | ftu:FTT_1570c or deo:CAY53_11710 | -
Enoyl-[Acyl-Carrier-Protein] Reductase (Nadph) (N-C8:0) | (2E)-Octenoyl-[acp] + NADPH + H+ <=> NADP + Octanoyl-ACP | cytosol | 1.3.1.10, 1.3.1.39, 2.3.1.85 | ftl:FTL_1442 | -
Trans Oct-2-Enoyl-[Acp] Reductase | NAD + Octanoyl-ACP <=> NADH + H+ + (2E)-Octenoyl-[acp] | cytosol | 1.3.1.9, 2.3.1.86 | ftl:FTL_1442 | -
Fatty-Acid Synthase | D-3-Hydroxyhexanoyl-[acp] <=> H2O + (2E)-Hexenoyl-[acp] | cytosol | 2.3.1.85, 2.3.1.86, 4.2.1.58 | ftu:FTT_1570c or deo:CAY53_11710 | -
Enoyl-[Acyl-Carrier-Protein] Reductase (Nadph) (N-C6:0) | (2E)-Hexenoyl-[acp] + NADPH + H+ <=> NADP + Hexanoyl-ACP | cytosol | 1.3.1.10, 1.3.1.39, 2.3.1.85 | ftl:FTL_1442 | -
Trans Hex-2-Enoyl-[Acp]-Reductase | NAD + Hexanoyl-ACP <=> NADH + H+ + (2E)-Hexenoyl-[acp] | cytosol | 1.3.1.9, 2.3.1.86 | ftl:FTL_1442 | -
Fatty-Acid Synthase | (R)-3-Hydroxydecanoyl-[acyl-carrier protein] <=> H2O + H+ + (2E)-Decenoyl-[acp] | cytosol | 2.3.1.85, 2.3.1.86, 4.2.1.58 | ftu:FTT_1570c or deo:CAY53_11710 | -
2enoyl-acp reductase (c10:0) | NAD + Decanoyl-ACP <=> (2E)-Decenoyl-[acp] + NADH + 2 H+ | cytosol | 1.3.1.9, 2.3.1.86 | ftl:FTL_1442 | -
Enoyl-[Acyl-Carrier-Protein] Reductase (Nadph) (N-C10:0) | NADPH + 2 H+ + (2E)-Decenoyl-[acp] <=> NADP + Decanoyl-ACP | cytosol | 1.3.1.10, 2.3.1.85 | ftl:FTL_1442 | -
Crotonoyl-[Acyl-Carrier-Protein] Hydratase | (R)-3-Hydroxybutanoyl-[acyl-carrier protein] <=> H2O + But-2-enoyl-[acyl-carrier protein] | cytosol | 4.2.1.58 | ftu:FTT_1570c or deo:CAY53_11710 | -
2enoyl-acp reductase (c4:0) | NAD + Butyryl-ACP <=> But-2-enoyl-[acyl-carrier protein] + NADH + 2 H+ | cytosol | 1.3.1.9, 2.3.1.86 | ftl:FTL_1442 | -
Enoyl-[Acyl-Carrier-Protein] Reductase (Nadph) (N-C4:0) | NADPH + 2 H+ + But-2-enoyl-[acyl-carrier protein] <=> NADP + Butyryl-ACP | cytosol | 1.3.1.10 | ftl:FTL_1442 | -
Fatty-Acid Synthase | D-3-Hydroxydodecanoyl-[acp] <=> H2O + (2E)-Dodecenoyl-[acp] | cytosol | 2.3.1.85, 2.3.1.86, 4.2.1.58 | ftu:FTT_1570c or deo:CAY53_11710 | -
Trans Dodec-2-Enoyl-[Acp] Reductase | NAD + Dodecanoyl-ACP <=> (2E)-Dodecenoyl-[acp] + NADH + 2 H+ | cytosol | 1.3.1.9, 2.3.1.86 | ftl:FTL_1442 | -
Enoyl-[Acyl-Carrier-Protein] Reductase (Nadph) (N-C12:0) | NADPH + 2 H+ + (2E)-Dodecenoyl-[acp] <=> NADP + Dodecanoyl-ACP | cytosol | 1.3.1.10, 1.3.1.39, 2.3.1.85 | ftl:FTL_1442 | -
Fatty-Acid Synthase | 2 H+ + R-3-hydroxypalmitoyl-acyl-carrierprotein- <=> H2O + (2E)-Hexadecenoyl-[acp] | cytosol | 2.3.1.85, 2.3.1.86, 4.2.1.61 | ftu:FTT_1570c or deo:CAY53_11710 | -
Hexadecanoyl-[Acyl-Carrier Protein:Malonyl-Coa | (2E)-Hexadecenoyl-[acp] + NADPH + H+ <=> NADP + hexadecanoyl-acp | cytosol | 1.3.1.10, 2.3.1.85 | ftl:FTL_1442 | -
2enoyl-acp reductase (c16:0) | NAD + hexadecanoyl-acp <=> NADH + H+ + (2E)-Hexadecenoyl-[acp] | cytosol | 1.3.1.9, 2.3.1.86 | ftl:FTL_1442 | -